toxoflavin biosynthesis in Coprococcus eutactus ATCC 27759
Subsystem of Generated by homology with MetaCyc database (JunGeng/Microbiota-D3), a genome-scale metabolic model of Coprococcus eutactus ATCC 27759. It holds 4 reactions and 3 genes.

1. GTP cyclohydrolase II, EC 3.5.4.25
   GTP + 3 H2O → 2,5-diamino-6-(5-phospho-D-ribosylamino)pyrimidin-4(3H)-one + formate + diphosphate + 2 H+  (system)
   Genes: NQ536_RS09200 [WP_004849199.1]

2. diaminohydroxyphosphoribosylaminopyrimidine deaminase, EC 3.5.4.26
   2,5-diamino-6-(5-phospho-D-ribosylamino)pyrimidin-4(3H)-one + H+ + H2O → ammonium + 5-amino-6-(5-phospho-D-ribosylamino)uracil  (system)
   Genes: ribD [WP_004849201.1]

3. 5-amino-6-(5-phosphoribosylamino)uracil reductase, EC 1.1.1.193
   5-amino-6-(5-phospho-D-ribosylamino)uracil + NADPH + H+ → 5-amino-6-(5-phospho-D-ribitylamino)uracil + NADP+  (system)
   Genes: ribD [WP_004849201.1]

4. 5-amino-6-(5-phospho-D-ribitylamino)uracil phosphatase, EC 3.1.3.104
   5-amino-6-(5-phospho-D-ribitylamino)uracil + H2O → 5-amino-6-(D-ribitylamino)uracil + phosphate  (system)
   Genes: NQ536_RS10715 [WP_004850024.1]

Genes: NQ536_RS09200, NQ536_RS10715, ribD